One subsystem of AGORA2 Escherichia coli KTE51, a genome-scale metabolic model of Escherichia coli KTE51, version 2.01: 6 reactions and 5 genes.

- Apigenin 7-O-beta-D-glucoside + UDP-apiose <-> Apigenin 7-O-[beta-D-apiosyl-(1->2)-beta-D-glucoside] + H+ + UDP in the cytosol. UDP-apiose:apigenin 7-O-beta-D-glucoside 2-O-beta-D-apiofuranosyltransferase, encoded by A1SA_RS12130.
- L-arabinose + ATP <-> ADP + beta-L-Arabinose 1-phosphate in the cytosol. ATP:L-arabinose 1-phosphotransferase, encoded by A1SA_RS16915 or WP_000144073.1.
- H2O + Melibiose -> D-Galactose + D-glucose in the cytosol. a-galactosidase (melibiose) (EC 3.2.1.22), encoded by A1SA_RS15790.
- H2O + Stachyose <-> D-Galactose + Raffinose in the cytosol. a-galactosidase (stachyose) (EC 3.2.1.22), encoded by A1SA_RS15790.
- H2O + Raffinose -> D-Galactose + Sucrose in the cytosol. Raffinose galactohydrolase (EC 3.2.1.22), encoded by A1SA_RS15790.
- H2O + Sucrose -> D-Fructose + D-glucose in the cytosol. sucrose hydrolyzing enzyme (EC 3.2.1.26), encoded by A1SA_RS10720.

Subsystem: Plant polysaccharide degradation